P3_G12 (Mvgnu/glyclact): ATP-driven transport
Organism: an organism or community that the file does not name
11 reactions and 8 genes.
The model file names no subsystems; reactions are grouped by the subsystem or pathway that their identifiers have in BiGG, VMH, KEGG or MetaCyc, so a group may be only a fragment of its pathway.

- L-Arginine [extracellular space] + ATP [cytosol] + H2O [cytosol] -> ADP [cytosol] + L-Arginine [cytosol] + H+ [cytosol] + Phosphate [cytosol]. L-arginine transport via ABC system (EC 3.6.3.21), encoded by LHLLFIHP_00306 or LHLLFIHP_02245 or (LHLLFIHP_00143 and LHLLFIHP_00306) or (LHLLFIHP_02244 and LHLLFIHP_02245). Rhea 29879, 29880; MetaNetX MNXR95952.
- L-Asparagine [extracellular space] + ATP [cytosol] + H2O [cytosol] -> ADP [cytosol] + L-Asparagine [cytosol] + H+ [cytosol] + Phosphate [cytosol]. L-asparagine transport via ABC system, encoded by LHLLFIHP_00306 or LHLLFIHP_02245. MetaNetX MNXR96065.
- ATP [cytosol] + Glycine [extracellular space] + H2O [cytosol] -> ADP [cytosol] + Glycine [cytosol] + H+ [cytosol] + Phosphate [cytosol]. Glycine transport via ABC system, encoded by LHLLFIHP_00306 or LHLLFIHP_02245. MetaNetX MNXR100367.
- ATP [cytosol] + H2O [cytosol] + L-Lysine [extracellular space] -> ADP [cytosol] + H+ [cytosol] + L-Lysine [cytosol] + Phosphate [cytosol]. L-lysine transport via ABC system (EC 3.6.3.21), encoded by LHLLFIHP_00306 or LHLLFIHP_02245. Rhea 29887, 29888; MetaNetX MNXR101265.
- ATP [cytosol] + H2O [cytosol] + Sodium [extracellular space] -> ADP [cytosol] + H+ [cytosol] + Sodium [cytosol] + Phosphate [cytosol]. NAabc, encoded by LHLLFIHP_03508.
- ATP [cytosol] + H2O [cytosol] + Nitrate [extracellular space] -> ADP [cytosol] + H+ [cytosol] + Nitrate [cytosol] + Phosphate [cytosol]. NO3abc, encoded by LHLLFIHP_02453.
- ATP [cytosol] + H2O [cytosol] + L-Phenylalanine [extracellular space] -> ADP [cytosol] + H+ [cytosol] + L-Phenylalanine [cytosol] + Phosphate [cytosol]. PHEabc, encoded by LHLLFIHP_00306 or LHLLFIHP_02245.
- ATP [cytosol] + H2O [cytosol] + L-Serine [extracellular space] -> ADP [cytosol] + H+ [cytosol] + Phosphate [cytosol] + L-Serine [cytosol]. L-serine transport via ABC system, encoded by LHLLFIHP_00306 or LHLLFIHP_02245. MetaNetX MNXR104351.
- ATP [cytosol] + H2O [cytosol] + L-Threonine [extracellular space] -> ADP [cytosol] + H+ [cytosol] + Phosphate [cytosol] + L-Threonine [cytosol]. L-threonine transport via ABC system, encoded by LHLLFIHP_00306 or LHLLFIHP_02245 or (LHLLFIHP_01793 and LHLLFIHP_01796). MetaNetX MNXR104849.
- ATP [cytosol] + H2O [cytosol] + L-Tryptophan [extracellular space] -> ADP [cytosol] + H+ [cytosol] + Phosphate [cytosol] + L-Tryptophan [cytosol]. TRPabc, encoded by LHLLFIHP_00306 or LHLLFIHP_02245.
- ATP [cytosol] + H2O [cytosol] + L-Tyrosine [extracellular space] -> ADP [cytosol] + H+ [cytosol] + Phosphate [cytosol] + L-Tyrosine [cytosol]. TYRabc, encoded by LHLLFIHP_00306 or LHLLFIHP_02245.

Genes: LHLLFIHP_00306, LHLLFIHP_02245, LHLLFIHP_00143, LHLLFIHP_02244, LHLLFIHP_03508, LHLLFIHP_02453, LHLLFIHP_01793, LHLLFIHP_01796